Cardiolipin Biosynthesis CL(i-15:0/i-15:0/i-21:0/25:0) (SMP0566846, PW600121)

Organism: Bos taurus
Category: Metabolite Pathway / Metabolic
Propagated by homology from SMP0437529

Summary
Cardiolipin (CL) is an important component of the inner mitochondrial membrane where it constitutes about 20% of the total lipid composition. It is essential for the optimal function of numerous enzymes that are involved in mitochondrial energy metabolism (Wikipedia). Cardiolipin biosynthesis occurs mainly in the mitochondria, but there also exists an alternative synthesis route for CDP-diacylglycerol that takes place in the endoplasmic reticulum. This second route may supplement this pathway. All membrane-localized enzymes are coloured dark green in the image. First, dihydroxyacetone phosphate (or glycerone phosphate) from glycolysis is used by the cytosolic enzyme glycerol-3-phosphate dehydrogenase [NAD(+)] to synthesize sn-glycerol 3-phosphate. Second, the mitochondrial outer membrane enzyme glycerol-3-phosphate acyltransferase esterifies an acyl-group to the sn-1 position of sn-glycerol 3-phosphate to form 1-acyl-sn-glycerol 3-phosphate (lysophosphatidic acid or LPA). Third, the enzyme 1-acyl-sn-glycerol-3-phosphate acyltransferase converts LPA into phosphatidic acid (PA or 1,2-diacyl-sn-glycerol 3-phosphate) by esterifying an acyl-group to the sn-2 position of the glycerol backbone. PA is then transferred to the inner mitochondrial membrane to continue cardiolipin synthesis. Fourth, magnesium-dependent phosphatidate cytidylyltransferase catalyzes the conversion of PA into CDP-diacylglycerol. Fifth, CDP-diacylglycerol--glycerol-3-phosphate 3-phosphatidyltransferase synthesizes phosphatidylglycerophosphate (PGP). Sixth, phosphatidylglycerophosphatase and protein-tyrosine phosphatase dephosphorylates PGP to form phosphatidylglycerol (PG). Last, cardiolipin synthase catalyzes the synthesis of cardiolipin by transferring a phosphatidyl group from a second CDP-diacylglycerol to PG. It requires a divalent metal cation cofactor.

Reactions among these elements
1. Dihydroxyacetone phosphate + NADH => Glycerol 3-phosphate + NAD; catalysed by Glycerol-3-phosphate dehydrogenase [NAD(+)], cytoplasmic (GPD1)
2. Isopentadecanoyl-CoA + Glycerol 3-phosphate => Coenzyme A + LysoPA(i-15:0/0:0); catalysed by Glycerol-3-phosphate acyltransferase

Proteins
Glycerol-3-phosphate dehydrogenase [NAD(+)], cytoplasmic (GPD1, Q5EA88); Glycerol-3-phosphate dehydrogenase [NAD(+)], cytoplasmic (GPD1, Q2HJE6); Phosphatidate cytidylyltransferase 2 (CDS2, A0JNC1); CDP-diacylglycerol--glycerol-3-phosphate 3-phosphatidyltransferase, mitochondrial (PGS1, Q2KJ28); Glycerol-3-phosphate acyltransferase; 1-Acyl-sn-glycerol-3-phosphate acyltransferase epsilon; Phosphatidylglycerophosphatase and protein-tyrosine phosphatase 1; Cardiolipin synthase

Genes in the diagram
GPAM, AGPAT4, PTPMT1, CRLS1

Metabolites
CDP-DG(i-15:0/i-15:0); Coenzyme A; Cytidine monophosphate; Cytidine triphosphate; Dihydroxyacetone phosphate; Glycerol 3-phosphate; Hydrogen Ion; Isopentadecanoyl-CoA; LysoPA(i-15:0/0:0); NAD; NADH; PA(i-15:0/i-15:0); PG(16:0/16:0); Phosphate; Pyrophosphate; Water

References
PMID 16305752, PMID 16276094, PMID 19393038